# Cardiolipin Biosynthesis CL(20:4(5Z,8Z,11Z,14Z)/22:6(4Z,7Z,10Z,13Z,16Z,19Z)/18:0/20:2(11Z,14Z)) (SMP0287199)

Organism: Homo sapiens
Category: Metabolite Pathway / Metabolic

## Description
Cardiolipin (CL) is an important component of the inner mitochondrial membrane where it constitutes about 20% of the total lipid composition. It is essential for the optimal function of numerous enzymes that are involved in mitochondrial energy metabolism (Wikipedia). Cardiolipin biosynthesis occurs mainly in the mitochondria, but there also exists an alternative synthesis route for CDP-diacylglycerol that takes place in the endoplasmic reticulum. This second route may supplement this pathway. All membrane-localized enzymes are coloured dark green in the image. First, dihydroxyacetone phosphate (or glycerone phosphate) from glycolysis is used by the cytosolic enzyme glycerol-3-phosphate dehydrogenase [NAD(+)] to synthesize sn-glycerol 3-phosphate. Second, the mitochondrial outer membrane enzyme glycerol-3-phosphate acyltransferase esterifies an acyl-group to the sn-1 position of sn-glycerol 3-phosphate to form 1-acyl-sn-glycerol 3-phosphate (lysophosphatidic acid or LPA). Third, the enzyme 1-acyl-sn-glycerol-3-phosphate acyltransferase converts LPA into phosphatidic acid (PA or 1,2-diacyl-sn-glycerol 3-phosphate) by esterifying an acyl-group to the sn-2 position of the glycerol backbone. PA is then transferred to the inner mitochondrial membrane to continue cardiolipin synthesis. Fourth, magnesium-dependent phosphatidate cytidylyltransferase catalyzes the conversion of PA into CDP-diacylglycerol. Fifth, CDP-diacylglycerol--glycerol-3-phosphate 3-phosphatidyltransferase synthesizes phosphatidylglycerophosphate (PGP). Sixth, phosphatidylglycerophosphatase and protein-tyrosine phosphatase dephosphorylates PGP to form phosphatidylglycerol (PG). Last, cardiolipin synthase catalyzes the synthesis of cardiolipin by transferring a phosphatidyl group from a second CDP-diacylglycerol to PG. It requires a divalent metal cation cofactor.

## Proteins
Glycerol-3-phosphate dehydrogenase [NAD(+)], cytoplasmic (GPD1, P21695); 1-Acyl-sn-glycerol-3-phosphate acyltransferase epsilon (AGPAT5, Q9NUQ2); Phosphatidate cytidylyltransferase 2 (CDS2, O95674); CDP-diacylglycerol--glycerol-3-phosphate 3-phosphatidyltransferase, mitochondrial (PGS1, Q32NB8); Phosphatidylglycerophosphatase and protein-tyrosine phosphatase 1 (PTPMT1, Q8WUK0); Cardiolipin synthase (CRLS1, Q9UJA2); Glycerol-3-phosphate acyltransferase

## Genes in the diagram
GPAM

## Metabolites
Arachidonyl-CoA; CDP-DG(20:4(5Z,8Z,11Z,14Z)/22:6(4Z,7Z,10Z,13Z,16Z,19Z)); Coenzyme A; Cytidine monophosphate; Cytidine triphosphate; Dihydroxyacetone phosphate; Docosahexaenoyl-CoA; Glycerol 3-phosphate; Hydrogen Ion; LysoPA(20:4(5Z,8Z,11Z,14Z)/0:0); NAD; NADH; PA(20:4(5Z,8Z,11Z,14Z)/22:6(4Z,7Z,10Z,13Z,16Z,19Z)); PG(16:0/16:0); PGP(20:4(5Z,8Z,11Z,14Z)/22:6(4Z,7Z,10Z,13Z,16Z,19Z)); Phosphate; Pyrophosphate; Water

## Reactions among these elements
1. Dihydroxyacetone phosphate + NADH => Glycerol 3-phosphate + NAD; enzyme: Glycerol-3-phosphate dehydrogenase [NAD(+)], cytoplasmic (GPD1)
2. Arachidonyl-CoA + Glycerol 3-phosphate => Coenzyme A + LysoPA(20:4(5Z,8Z,11Z,14Z)/0:0); enzyme: Glycerol-3-phosphate acyltransferase (GPAM)
3. LysoPA(20:4(5Z,8Z,11Z,14Z)/0:0) + Docosahexaenoyl-CoA => PA(20:4(5Z,8Z,11Z,14Z)/22:6(4Z,7Z,10Z,13Z,16Z,19Z)) + Coenzyme A; enzyme: 1-Acyl-sn-glycerol-3-phosphate acyltransferase epsilon (AGPAT5)
4. Cytidine triphosphate + PA(20:4(5Z,8Z,11Z,14Z)/22:6(4Z,7Z,10Z,13Z,16Z,19Z)) => Pyrophosphate + CDP-DG(20:4(5Z,8Z,11Z,14Z)/22:6(4Z,7Z,10Z,13Z,16Z,19Z)); enzyme: Phosphatidate cytidylyltransferase 2 (CDS2)
5. CDP-DG(20:4(5Z,8Z,11Z,14Z)/22:6(4Z,7Z,10Z,13Z,16Z,19Z)) + Glycerol 3-phosphate => PGP(20:4(5Z,8Z,11Z,14Z)/22:6(4Z,7Z,10Z,13Z,16Z,19Z)) + Cytidine monophosphate; enzyme: CDP-diacylglycerol--glycerol-3-phosphate 3-phosphatidyltransferase, mitochondrial (PGS1)

## References
PMID 16678169, PMID 21173190, PMID 22409430, PMID 16460752, PMID 24549054, PMID 7772607, PMID 14702039, PMID 17974005